bin1 (pavan-kumar-s/community_modelling): pyruvate fermentation to acetoin III
Organism: an organism or community that the file does not name
4 reactions and 8 genes.

1. pyruvate:thiamin diphosphate acetaldehydetransferase (decarboxylating), EC 1.2.4.1
   H+ + Pyruvate + TPP -> CO2 + 2-Hydroxyethyl-ThPP  (cytosol)
   Genes: ((NODE_1_1426365_1428041 or NODE_11_207365_205680 or NODE_12_149937_148312 or NODE_32_3696_5327 or NODE_5_245338_247059) and NODE_5_247065_247553 and NODE_5_285650_288310) or NODE_1_9903_11555

2. rxn00544, EC 4.1.1.1
   TPP + Acetaldehyde <-> 2-Hydroxyethyl-ThPP  (cytosol)
   Genes: NODE_1_9903_11555

3. pyruvate carboxy-lyase (acetaldehyde-forming), EC 4.1.1.1
   H+ + Pyruvate -> CO2 + Acetaldehyde  (cytosol)
   Genes: NODE_1_9903_11555

4. 4-Methyl-2-oxopentanoate decarboxylase, EC 4.1.1.1
   H+ + 4MOP -> CO2 + 3-Methylbutanal  (cytosol)
   Genes: NODE_1_9903_11555

Genes: NODE_1_1426365_1428041, NODE_11_207365_205680, NODE_12_149937_148312, NODE_32_3696_5327, NODE_5_245338_247059, NODE_5_247065_247553, NODE_5_285650_288310, NODE_1_9903_11555